# Fatty acid metabolism - Candidatus Mancarchaeum acidiphilum Mia14
KEGG pathway marh01212
Organism: Candidatus Mancarchaeum acidiphilum Mia14 (Prokaryotes > Archaea > Microcaldota > Mancarchaeum)
The steps and any description are KEGG's general ones. This genome's genes are matched to them by orthology.
Only part of this genome's gene assignments is listed here.
Class: Pathway map

Reactions:
3-Oxohexanoyl-CoA <=> Butanoyl-CoA + Acetyl-CoA. Acetyl-CoA + Butanoyl-CoA <=> CoA + 3-Oxohexanoyl-CoA (R01177, EC 2.3.1.9). Catalysed by acetyl-CoA C-acetyltransferase: Mia14_0281.
Acetoacetyl-CoA <=> Acetyl-CoA. 2 Acetyl-CoA <=> CoA + Acetoacetyl-CoA (R00238, EC 2.3.1.9). Catalysed by acetyl-CoA C-acetyltransferase: Mia14_0281.
